# De Novo Triacylglycerol Biosynthesis TG(15:0/20:2(11Z,14Z)/20:5(5Z,8Z,11Z,14Z,17Z)) (SMP0073756, PW074772)

Organism: Bos taurus
Category: Metabolic

## Reactions and transport
1. NADH + Dihydroxyacetone phosphate + Hydrogen Ion => NAD + Glycerol 3-phosphate; catalysed by Glycerol-3-phosphate dehydrogenase [NAD(+)], cytoplasmic (GPD1)
2. Pentadecanoyl-CoA + Glycerol 3-phosphate => Coenzyme A + LPA(15:0/0:0); catalysed by Dihydroxyacetone phosphate acyltransferase (GNPAT)
3. Transport: LPA(15:0/0:0) [Mitochondrial Outer Membrane] => LPA(15:0/0:0) [Endoplasmic Reticulum Membrane]
4. LPA(15:0/0:0) + Eicosadienoyl-CoA => Coenzyme A + PA(15:0/20:2(11Z,14Z)); catalysed by 1-acyl-sn-glycerol-3-phosphate acyltransferase alpha (AGPAT1)
5. Water + PA(15:0/20:2(11Z,14Z)) => DG(15:0/20:2(11Z,14Z)/0:0) + Phosphate; catalysed by Lipin 1 (LPIN1)
6. Eicosapentaenoyl-CoA + DG(15:0/20:2(11Z,14Z)/0:0) => Coenzyme A + TG(15:0/20:2(11Z,14Z)/20:5(5Z,8Z,11Z,14Z,17Z)); catalysed by Diacylglycerol O-acyltransferase 1 (DGAT1)

## Linked pathways
Glycolysis via Dihydroxyacetone phosphate

## Proteins
Glycerol-3-phosphate dehydrogenase [NAD(+)], cytoplasmic (GPD1, Q5EA88); Dihydroxyacetone phosphate acyltransferase (GNPAT, A4IF87); Lipin 1 (LPIN1, E1BPE8); Diacylglycerol O-acyltransferase 1 (DGAT1, Q8MK44); 1-acyl-sn-glycerol-3-phosphate acyltransferase alpha (AGPAT1, Q95JH2)

## Metabolites
Coenzyme A; DG(15:0/20:2(11Z,14Z)/0:0); Dihydroxyacetone phosphate; Eicosadienoyl-CoA; Eicosapentaenoyl-CoA; Glycerol 3-phosphate; Hydrogen Ion; LPA(15:0/0:0); NAD; NADH; PA(15:0/20:2(11Z,14Z)); Pentadecanoyl-CoA; Phosphate; TG(15:0/20:2(11Z,14Z)/20:5(5Z,8Z,11Z,14Z,17Z)); Water

## Summary
A triglyceride (TG, triacylglycerol, TAG, or triacylglyceride) is an ester derived from glycerol and three fatty acids. Triglycerides are the main constituents of body fat in humans and other animals, as well as vegetable fat. They are also present in the blood to enable the bidirectional transference of adipose fat and blood glucose from the liver, and are a major component of human skin oils (Wikipedia). De novo biosynthesis of triglycerides is also known as the phosphatidic acid pathway, and it is mainly associated with the liver and adipose tissue. All membrane-localized enzymes are coloured dark green in the image. First, dihydroxyacetone phosphate (or glycerone phosphate) from glycolysis is used by the cytosolic enzyme glycerol-3-phosphate dehydrogenase [NAD(+)] to synthesize sn-glycerol 3-phosphate. Second, the mitochondrial outer membrane enzyme glycerol-3-phosphate acyltransferase esterifies an acyl-group to the sn-1 position of sn-glycerol 3-phosphate to form 1-acyl-sn-glycerol 3-phosphate (lysophosphatidic acid or LPA). The next three steps are localized to the endoplasmic reticulum membrane. The enzyme 1-acyl-sn-glycerol-3-phosphate acyltransferase converts LPA into phosphatidic acid (1,2-diacyl-sn-glycerol 3-phosphate) by esterifying an acyl-group to the sn-2 position of the glycerol backbone. Next, magnesium-dependent phosphatidate phosphatase catalyzes the conversion of phosphatidic acid into diacylglycerol. Last, the enzyme diacylglycerol O-acyltransferase synthesizes triacylglycerol from diacylglycerol and a fatty acyl-CoA.